One subsystem of AGORA2 Salmonella enterica subsp enterica serovar Enteritidis str CVM N202, a genome-scale metabolic model of Salmonella enterica subsp enterica serovar Enteritidis str CVM N202, version 2.01: 10 reactions and 7 genes.

1. acetyl-CoA C-acyltransferase (butanoyl-CoA) (r), EC 2.3.1.16
   Acetyl-CoA + Butanoyl-CoA ⇌ 3-Oxohexanoyl-CoA + CoA  (cytosol)
   Genes: (SEEEN202_RS32900 or SEEEN202_RS25120) or (SEEEN202_RS25120 or SEEEN202_RS36745 or SEEEN202_RS32900)

2. acetyl-CoA C-acyltransferase (hexanoyl-CoA) (r), EC 2.3.1.16
   Acetyl-CoA + Hexanoyl-CoA (n-C6:0CoA) ⇌ 3-Oxooctanoyl-CoA + CoA  (cytosol)
   Genes: SEEEN202_RS25120 or SEEEN202_RS32900

3. acetyl-CoA C-acyltransferase (octanoyl-CoA) (r), EC 2.3.1.16
   Acetyl-CoA + Octanoyl-CoA (n-C8:0CoA) ⇌ 3-Oxodecanoyl-CoA + CoA  (cytosol)
   Genes: SEEEN202_RS32900 or SEEEN202_RS25120

4. acetyl-CoA C-acyltransferase (decanoyl-CoA) (r), EC 2.3.1.16
   Acetyl-CoA + Decanoyl-CoA (n-C10:0CoA) ⇌ 3-Oxododecanoyl-CoA + CoA  (cytosol)
   Genes: SEEEN202_RS32900 or SEEEN202_RS25120

5. acetyl-CoA C-acyltransferase (dodecanoyl-CoA) (r), EC 2.3.1.16
   Acetyl-CoA + Dodecanoyl-CoA (n-C12:0CoA) ⇌ 3-Oxotetradecanoyl-CoA + CoA  (cytosol)
   Genes: SEEEN202_RS25120 or SEEEN202_RS32900

6. acetyl-CoA C-acyltransferase (tetradecanoyl-CoA) (r), EC 2.3.1.16
   Acetyl-CoA + Tetradecanoyl-CoA (n-C14:0CoA) ⇌ 3-oxopalmitoyl-CoA(4-) + CoA  (cytosol)
   Genes: SEEEN202_RS25120 or SEEEN202_RS32900

7. Acetyl Coenzyme A Acp Transacylase, EC 2.3.1.38
   acyl carrier protein + Acetyl-CoA ⇌ Acetyl-ACP + CoA  (cytosol)
   Genes: SEEEN202_RS27860 and SEEEN202_RS27880

8. Butyrobetainyl-CoA conversion to crotonobetainyl-CoA
   gamma-butyrobetainyl-CoA + NAD+ ⇌ crotonobetainyl-CoA + H+ + NADH  (cytosol)

9. crotonobetainyl-CoA: carnitine CoA transferase, EC 2.8.3.21
   L-Carnitine + crotonobetainyl-CoA ⇌ L-Carnitinyl-CoA + crotonobetaine  (cytosol)
   Genes: SEEEN202_RS39915

10. Malonyl Coenzyme A-Acp Transacylase, EC 2.3.1.85
   acyl carrier protein + Malonyl-CoA ⇌ CoA + Malonyl-[acyl-carrier protein]  (cytosol)
   Genes: SEEEN202_RS27875

Genes: SEEEN202_RS32900, SEEEN202_RS25120, SEEEN202_RS36745, SEEEN202_RS27860, SEEEN202_RS27880, SEEEN202_RS39915, SEEEN202_RS27875

Subsystem: Fatty acid oxidation